Phosphatidylethanolamine Biosynthesis PE(22:4(7Z,10Z,13Z,16Z)/22:4(7Z,10Z,13Z,16Z)) (SMP0087894, PW088913)

Organism: Rattus norvegicus
Category: Metabolite Pathway / Metabolic
Propagated by homology from PW016617

Description:
Phosphatidylethanolamines (PE) are a class of phospholipids that incorporate a phosphoric acid headgroup into a diacylglycerol backbone. They are the second most abundant phospholipid in eukaryotic cell membranes, and contrary to phosphatidylcholine, it is concentrated with phosphatidylserine in the cell membrane's inner leaflet. In the visualization, all enzymes that are dark green in colour are membrane-localized. The first pathway synthesizes phosphatidylethanolamine from ethanolamine via the Kennedy pathway. First, the cytosol-localized enzyme choline/ethanolamine kinase catalyzes the conversion of choline into phosphocholine. Second, choline-phosphate cytidylyltransferase, localized to the endoplasmic reticulum membrane, catalyzes the conversion of phosphocholine to CDP-choline. Last, choline/ethanolaminephosphotransferase catalyzes phosphatidylcholine biosynthesis from CDP-choline. It requires either magnesium or manganese ions as cofactors. Phosphatidylethanolamine is also synthesized from phosphatidylserine at the mitochondrial inner membrane by phosphatidylserine decarboxylase. Phosphatidylserine, itself, is synthesized using a base-exchange reaction with phosphatidylcholine. This reaction is catalyzed by phosphatidylserine synthase which is located in the endoplasmic reticulum membrane.

Proteins:
Phosphatidylserine decarboxylase proenzyme, mitochondrial (Pisd, D3ZAW2); Phosphatidylserine synthase 1 (Ptdss1, Q5PQL5); Ethanolamine-phosphate cytidylyltransferase (Pcyt2, O88637); Choline kinase alpha (Chka, Q01134); Cholinephosphotransferase 1 (Chpt1, Q66H21)

Metabolites:
Adenosine diphosphate; Adenosine triphosphate; CDP-Ethanolamine; Carbon dioxide; Choline; Cytidine monophosphate; Cytidine triphosphate; DG(22:4(7Z,10Z,13Z,16Z)/22:4(7Z,10Z,13Z,16Z)/0:0); Ethanolamine; Hydrogen Ion; L-Serine; O-Phosphoethanolamine; PC(22:4(7Z,10Z,13Z,16Z)/22:4(7Z,10Z,13Z,16Z)); PE(22:4(7Z,10Z,13Z,16Z)/22:4(7Z,10Z,13Z,16Z)); PS(22:4(7Z,10Z,13Z,16Z)/22:4(7Z,10Z,13Z,16Z)); Pyrophosphate

Steps:
1. PC(22:4(7Z,10Z,13Z,16Z)/22:4(7Z,10Z,13Z,16Z)) + L-Serine => PS(22:4(7Z,10Z,13Z,16Z)/22:4(7Z,10Z,13Z,16Z)) + Choline; catalysed by Phosphatidylserine synthase 1 (Ptdss1); EC 2.7.8.-
2. Transport: PS(22:4(7Z,10Z,13Z,16Z)/22:4(7Z,10Z,13Z,16Z)) [Endoplasmic Reticulum Membrane] => PS(22:4(7Z,10Z,13Z,16Z)/22:4(7Z,10Z,13Z,16Z)) [Mitochondrial Inner Membrane]
3. PS(22:4(7Z,10Z,13Z,16Z)/22:4(7Z,10Z,13Z,16Z)) => PE(22:4(7Z,10Z,13Z,16Z)/22:4(7Z,10Z,13Z,16Z)) + Carbon dioxide; catalysed by Phosphatidylserine decarboxylase proenzyme, mitochondrial (Pisd)
4. Transport: PE(22:4(7Z,10Z,13Z,16Z)/22:4(7Z,10Z,13Z,16Z)) [Endoplasmic Reticulum Membrane] => PE(22:4(7Z,10Z,13Z,16Z)/22:4(7Z,10Z,13Z,16Z)) [Mitochondrial Inner Membrane]
5. Ethanolamine + Adenosine triphosphate => Adenosine diphosphate + Hydrogen Ion + O-Phosphoethanolamine; catalysed by Choline/ethanolamine kinase (Chka); EC 2.7.1.82
6. Cytidine triphosphate + O-Phosphoethanolamine => CDP-Ethanolamine + Pyrophosphate; catalysed by Ethanolamine-phosphate cytidylyltransferase (Pcyt2); EC 2.7.7.14
7. CDP-Ethanolamine + DG(22:4(7Z,10Z,13Z,16Z)/22:4(7Z,10Z,13Z,16Z)/0:0) => Cytidine monophosphate + PE(22:4(7Z,10Z,13Z,16Z)/22:4(7Z,10Z,13Z,16Z)); catalysed by Cholinephosphotransferase 1 (Chpt1)

Linked pathways:
Phosphatidylcholine Biosynthesis via PC(22:4(7Z,10Z,13Z,16Z)/22:4(7Z,10Z,13Z,16Z))

References:
PMID 15057822, PMID 15632090, PMID 22673903, PMID 15489334, PMID 6862014, PMID 2618245